Pathway: Styrene degradation - Amycolatopsis mediterranei RB
KEGG pathway amz00643
Organism: Amycolatopsis mediterranei RB (Prokaryotes > Bacteria > Actinomycetota > Amycolatopsis)
Genes are placed on KEGG's reference pathway by orthology. The organism may not use every step.
Class: Metabolism > Xenobiotics biodegradation and metabolism

Reactions
* Homogentisate => 4-Maleylacetoacetate. Homogentisate + Oxygen <=> 4-Maleylacetoacetate (R02519, EC 1.13.11.5). Catalysed by homogentisate 1,2-dioxygenase: hmgA (B737_0155).
* 4-Fumarylacetoacetate => Fumarate + Acetoacetate. Acetoacetate + Fumarate <=> 4-Fumarylacetoacetate + H2O (R01364, EC 3.7.1.2). Catalysed by fumarylacetoacetase: B737_2943.
* Acrylic acid => Propenoyl-CoA. Acetyl-CoA + Acrylic acid <=> Acetate + Propenoyl-CoA (R05509, EC 2.8.3.12). Catalysed by glutaconate CoA-transferase, subunit A: gctA (B737_1844); glutaconate CoA-transferase, subunit B: gctB (B737_1845).
* Acrylamide => Acrylic acid. Acrylic acid + Ammonia <=> Acrylamide + H2O (R05551, EC 3.5.1.4). Catalysed by amidase: amiE (B737_5753), amiE (B737_7262), amiE (B737_1215), amiE (B737_0411), B737_4175.
* 3-Vinylcatechol => 2-Hydroxy-6-oxoocta-2,4,7-trienoate. 3-Vinylcatechol + Oxygen <=> 2-Hydroxy-6-oxoocta-2,4,7-trienoate (R05404, EC 1.13.11.2). Catalysed by catechol 2,3-dioxygenase: B737_7202.
* 2-Phenylacetamide => Phenylacetic acid. 2-Phenylacetamide + H2O <=> Phenylacetic acid + Ammonia (R02540, EC 3.5.1.4). Catalysed by amidase: amiE, B737_4175.
